A KEGG organism pathway
Organism: Chlamydia trachomatis E/Bour (Prokaryotes > Bacteria > Chlamydiota > Chlamydia)
Projected from a reference pathway through KEGG orthologs, so not all of it need apply to this organism.

Reaction sequence 1:
1. Acetyl-[acyl-carrier protein] + Malonyl-[acyl-carrier protein] => Acetoacetyl-[acp]. Acetyl-[acyl-carrier protein] + Malonyl-[acyl-carrier protein] <=> Acetoacetyl-[acp] + CO2 + Acyl-carrier protein (R04355, EC 2.3.1.179). Catalysed by 3-oxoacyl-[acyl-carrier-protein] synthase II: BOUR_00827.
2. Acetoacetyl-[acp] => (3R)-3-Hydroxybutanoyl-[acyl-carrier protein]. (3R)-3-Hydroxybutanoyl-[acyl-carrier protein] + NADP+ <=> Acetoacetyl-[acp] + NADPH + H+ (R04533, EC 1.1.1.100). Catalysed by 3-oxoacyl-[acyl-carrier protein] reductase: BOUR_00249.
3. (3R)-3-Hydroxybutanoyl-[acyl-carrier protein] => But-2-enoyl-[acyl-carrier protein]. (3R)-3-Hydroxybutanoyl-[acyl-carrier protein] <=> But-2-enoyl-[acyl-carrier protein] + H2O (R04428, EC 4.2.1.59). Catalysed by 3-hydroxyacyl-[acyl-carrier-protein] dehydratase: BOUR_00568.
4. But-2-enoyl-[acyl-carrier protein] => Butyryl-[acp]. Butyryl-[acp] + NAD+ <=> But-2-enoyl-[acyl-carrier protein] + NADH + H+ (R04429, EC 1.3.1.9). Catalysed by enoyl-[acyl-carrier protein] reductase I: BOUR_00106. Alternatively: Butyryl-[acp] + NADP+ <=> But-2-enoyl-[acyl-carrier protein] + NADPH + H+ (R04430, EC 1.3.1.10). Catalysed by enoyl-[acyl-carrier protein] reductase I: BOUR_00106.
5. Butyryl-[acp] + Malonyl-[acyl-carrier protein] => 3-Oxohexanoyl-[acp]. Butyryl-[acp] + Malonyl-[acyl-carrier protein] <=> 3-Oxohexanoyl-[acp] + CO2 + Acyl-carrier protein (R04952, EC 2.3.1.179). Catalysed by 3-oxoacyl-[acyl-carrier-protein] synthase II: BOUR_00827.
6. 3-Oxohexanoyl-[acp] => (3R)-3-Hydroxyhexanoyl-[acyl-carrier protein]. (3R)-3-Hydroxyhexanoyl-[acyl-carrier protein] + NADP+ <=> 3-Oxohexanoyl-[acp] + NADPH + H+ (R04953, EC 1.1.1.100). Catalysed by 3-oxoacyl-[acyl-carrier protein] reductase: BOUR_00249.
7. (3R)-3-Hydroxyhexanoyl-[acyl-carrier protein] => trans-Hex-2-enoyl-[acp]. (3R)-3-Hydroxyhexanoyl-[acyl-carrier protein] <=> trans-Hex-2-enoyl-[acp] + H2O (R04954, EC 4.2.1.59). Catalysed by 3-hydroxyacyl-[acyl-carrier-protein] dehydratase: BOUR_00568.
8. trans-Hex-2-enoyl-[acp] => Hexanoyl-[acp]. Hexanoyl-[acp] + NAD+ <=> trans-Hex-2-enoyl-[acp] + NADH + H+ (R04955, EC 1.3.1.9). Catalysed by enoyl-[acyl-carrier protein] reductase I: BOUR_00106. Alternatively: Hexanoyl-[acp] + NADP+ <=> trans-Hex-2-enoyl-[acp] + NADPH + H+ (R04956, EC 1.3.1.10). Catalysed by enoyl-[acyl-carrier protein] reductase I: BOUR_00106.
9. Hexanoyl-[acp] + Malonyl-[acyl-carrier protein] => 3-Oxooctanoyl-[acp]. Hexanoyl-[acp] + Malonyl-[acyl-carrier protein] <=> 3-Oxooctanoyl-[acp] + CO2 + Acyl-carrier protein (R04957, EC 2.3.1.179). Catalysed by 3-oxoacyl-[acyl-carrier-protein] synthase II: BOUR_00827.
10. 3-Oxooctanoyl-[acp] => (3R)-3-Hydroxyoctanoyl-[acyl-carrier protein]. (3R)-3-Hydroxyoctanoyl-[acyl-carrier protein] + NADP+ <=> 3-Oxooctanoyl-[acp] + NADPH + H+ (R04536, EC 1.1.1.100). Catalysed by 3-oxoacyl-[acyl-carrier protein] reductase: BOUR_00249.
11. (3R)-3-Hydroxyoctanoyl-[acyl-carrier protein] => trans-Oct-2-enoyl-[acp]. (3R)-3-Hydroxyoctanoyl-[acyl-carrier protein] <=> trans-Oct-2-enoyl-[acp] + H2O (R04537, EC 4.2.1.59). Catalysed by 3-hydroxyacyl-[acyl-carrier-protein] dehydratase: BOUR_00568.
12. trans-Oct-2-enoyl-[acp] => Octanoyl-[acp]. Octanoyl-[acp] + NAD+ <=> trans-Oct-2-enoyl-[acp] + NADH + H+ (R04958, EC 1.3.1.9). Catalysed by enoyl-[acyl-carrier protein] reductase I: BOUR_00106. Alternatively: Octanoyl-[acp] + NADP+ <=> trans-Oct-2-enoyl-[acp] + NADPH + H+ (R04959, EC 1.3.1.10). Catalysed by enoyl-[acyl-carrier protein] reductase I: BOUR_00106.
13. Octanoyl-[acp] + Malonyl-[acyl-carrier protein] => 3-Oxodecanoyl-[acp]. Octanoyl-[acp] + Malonyl-[acyl-carrier protein] <=> 3-Oxodecanoyl-[acp] + CO2 + Acyl-carrier protein (R04960, EC 2.3.1.179). Catalysed by 3-oxoacyl-[acyl-carrier-protein] synthase II: BOUR_00827.
14. 3-Oxodecanoyl-[acp] => (3R)-3-Hydroxydecanoyl-[acyl-carrier protein]. (3R)-3-Hydroxydecanoyl-[acyl-carrier protein] + NADP+ <=> 3-Oxodecanoyl-[acp] + NADPH (R04534, EC 1.1.1.100). Catalysed by 3-oxoacyl-[acyl-carrier protein] reductase: BOUR_00249.
15. (3R)-3-Hydroxydecanoyl-[acyl-carrier protein] => trans-Dec-2-enoyl-[acp]. (3R)-3-Hydroxydecanoyl-[acyl-carrier protein] <=> trans-Dec-2-enoyl-[acp] + H2O (R04535, EC 4.2.1.59). Catalysed by 3-hydroxyacyl-[acyl-carrier-protein] dehydratase: BOUR_00568.
16. trans-Dec-2-enoyl-[acp] => Decanoyl-[acp]. Decanoyl-[acp] + NAD+ <=> trans-Dec-2-enoyl-[acp] + NADH + H+ (R04961, EC 1.3.1.9). Catalysed by enoyl-[acyl-carrier protein] reductase I: BOUR_00106. Alternatively: Decanoyl-[acp] + NADP+ <=> trans-Dec-2-enoyl-[acp] + NADPH + H+ (R04962, EC 1.3.1.10). Catalysed by enoyl-[acyl-carrier protein] reductase I: BOUR_00106.
17. Decanoyl-[acp] + Malonyl-[acyl-carrier protein] => 3-Oxododecanoyl-[acp]. Decanoyl-[acp] + Malonyl-[acyl-carrier protein] <=> 3-Oxododecanoyl-[acp] + CO2 + Acyl-carrier protein (R04963, EC 2.3.1.179). Catalysed by 3-oxoacyl-[acyl-carrier-protein] synthase II: BOUR_00827.
18. 3-Oxododecanoyl-[acp] => (3R)-3-Hydroxydodecanoyl-[acyl-carrier protein]. (3R)-3-Hydroxydodecanoyl-[acyl-carrier protein] + NADP+ <=> 3-Oxododecanoyl-[acp] + NADPH + H+ (R04964, EC 1.1.1.100). Catalysed by 3-oxoacyl-[acyl-carrier protein] reductase: BOUR_00249.
19. (3R)-3-Hydroxydodecanoyl-[acyl-carrier protein] => trans-Dodec-2-enoyl-[acp]. (3R)-3-Hydroxydodecanoyl-[acyl-carrier protein] <=> trans-Dodec-2-enoyl-[acp] + H2O (R04965, EC 4.2.1.59). Catalysed by 3-hydroxyacyl-[acyl-carrier-protein] dehydratase: BOUR_00568.
20. trans-Dodec-2-enoyl-[acp] => Dodecanoyl-[acyl-carrier protein]. Dodecanoyl-[acyl-carrier protein] + NAD+ <=> trans-Dodec-2-enoyl-[acp] + NADH + H+ (R04724, EC 1.3.1.9). Catalysed by enoyl-[acyl-carrier protein] reductase I: BOUR_00106. Alternatively: Dodecanoyl-[acyl-carrier protein] + NADP+ <=> trans-Dodec-2-enoyl-[acp] + NADPH + H+ (R04725, EC 1.3.1.10). Catalysed by enoyl-[acyl-carrier protein] reductase I: BOUR_00106.
21. Dodecanoyl-[acyl-carrier protein] + Malonyl-[acyl-carrier protein] => 3-Oxotetradecanoyl-[acp]. Dodecanoyl-[acyl-carrier protein] + Malonyl-[acyl-carrier protein] <=> 3-Oxotetradecanoyl-[acp] + CO2 + Acyl-carrier protein (R04726, EC 2.3.1.179). Catalysed by 3-oxoacyl-[acyl-carrier-protein] synthase II: BOUR_00827.
22. 3-Oxotetradecanoyl-[acp] => (3R)-3-Hydroxytetradecanoyl-[acyl-carrier protein]. (3R)-3-Hydroxytetradecanoyl-[acyl-carrier protein] + NADP+ <=> 3-Oxotetradecanoyl-[acp] + NADPH + H+ (R04566, EC 1.1.1.100). Catalysed by 3-oxoacyl-[acyl-carrier protein] reductase: BOUR_00249.
23. (3R)-3-Hydroxytetradecanoyl-[acyl-carrier protein] => trans-Tetradec-2-enoyl-[acp]. (3R)-3-Hydroxytetradecanoyl-[acyl-carrier protein] <=> trans-Tetradec-2-enoyl-[acp] + H2O (R04568, EC 4.2.1.59). Catalysed by 3-hydroxyacyl-[acyl-carrier-protein] dehydratase: BOUR_00568.
24. trans-Tetradec-2-enoyl-[acp] => Tetradecanoyl-[acp]. Tetradecanoyl-[acp] + NAD+ <=> trans-Tetradec-2-enoyl-[acp] + NADH + H+ (R04966, EC 1.3.1.9). Catalysed by enoyl-[acyl-carrier protein] reductase I: BOUR_00106. Alternatively: Tetradecanoyl-[acp] + NADP+ <=> trans-Tetradec-2-enoyl-[acp] + NADPH + H+ (R04967, EC 1.3.1.10). Catalysed by enoyl-[acyl-carrier protein] reductase I: BOUR_00106.
25. Tetradecanoyl-[acp] + Malonyl-[acyl-carrier protein] => 3-Oxohexadecanoyl-[acp]. Tetradecanoyl-[acp] + Malonyl-[acyl-carrier protein] <=> 3-Oxohexadecanoyl-[acp] + CO2 + Acyl-carrier protein (R04968, EC 2.3.1.179). Catalysed by 3-oxoacyl-[acyl-carrier-protein] synthase II: BOUR_00827.
26. 3-Oxohexadecanoyl-[acp] => (3R)-3-Hydroxypalmitoyl-[acyl-carrier protein]. (3R)-3-Hydroxypalmitoyl-[acyl-carrier protein] + NADP+ <=> 3-Oxohexadecanoyl-[acp] + NADPH + H+ (R04543, EC 1.1.1.100). Catalysed by 3-oxoacyl-[acyl-carrier protein] reductase: BOUR_00249.
27. (3R)-3-Hydroxypalmitoyl-[acyl-carrier protein] => trans-Hexadec-2-enoyl-[acp]. (3R)-3-Hydroxypalmitoyl-[acyl-carrier protein] <=> trans-Hexadec-2-enoyl-[acp] + H2O (R04544, EC 4.2.1.59). Catalysed by 3-hydroxyacyl-[acyl-carrier-protein] dehydratase: BOUR_00568.
28. trans-Hexadec-2-enoyl-[acp] => Hexadecanoyl-[acp]. Hexadecanoyl-[acp] + NAD+ <=> trans-Hexadec-2-enoyl-[acp] + NADH + H+ (R04969, EC 1.3.1.9). Catalysed by enoyl-[acyl-carrier protein] reductase I: BOUR_00106. Alternatively: Hexadecanoyl-[acp] + NADP+ <=> trans-Hexadec-2-enoyl-[acp] + NADPH + H+ (R04970, EC 1.3.1.10). Catalysed by enoyl-[acyl-carrier protein] reductase I: BOUR_00106.

Reaction sequence 2 (genes listed for only part of it):
1. Acetyl-CoA => Malonyl-CoA. ATP + Acetyl-CoA + HCO3- <=> ADP + Orthophosphate + Malonyl-CoA (R00742, EC 6.4.1.2). Catalysed by acetyl-CoA carboxylase, biotin carboxylase subunit: BOUR_00128; acetyl-CoA carboxylase carboxyl transferase subunit alpha: BOUR_00277; acetyl-CoA carboxylase carboxyl transferase subunit beta: BOUR_00305; acetyl-CoA carboxylase biotin carboxyl carrier protein: BOUR_00127.
2. Malonyl-CoA => Malonyl-[acyl-carrier protein]. Malonyl-CoA + Acyl-carrier protein <=> CoA + Malonyl-[acyl-carrier protein] (R01626, EC 2.3.1.39). Catalysed by [acyl-carrier-protein] S-malonyltransferase: BOUR_00250.
3. From the substrate of step 1: Acetyl-CoA => Acetyl-[acyl-carrier protein]. Reaction R01624. No gene is listed for this step.
4. Acetyl-[acyl-carrier protein] + Malonyl-[acyl-carrier protein] => Acetoacetyl-[acp]. Reaction R04355 (BOUR_00827), as in step 1 of reaction sequence 1.
* Alternative to steps 3-4: Acetyl-CoA + Malonyl-[acyl-carrier protein] => Acetoacetyl-[acp]. Acetyl-CoA + Malonyl-[acyl-carrier protein] <=> Acetoacetyl-[acp] + CoA + CO2 (R10707, EC 2.3.1.180). Catalysed by 3-oxoacyl-[acyl-carrier-protein] synthase III: BOUR_00251.

Further reactions:
* Hexadecanoyl-[acp] => 3-Oxostearoyl-[acp]. Hexadecanoyl-[acp] + Malonyl-[acyl-carrier protein] <=> 3-Oxostearoyl-[acp] + Acyl-carrier protein + CO2 (R07762, EC 2.3.1.179). Catalysed by 3-oxoacyl-[acyl-carrier-protein] synthase II: BOUR_00827.
* 3-Oxostearoyl-[acp] => (3R)-3-Hydroxyoctadecanoyl-[acyl-carrier protein]. 3-Oxostearoyl-[acp] + NADPH + H+ <=> (3R)-3-Hydroxyoctadecanoyl-[acyl-carrier protein] + NADP+ (R07763, EC 1.1.1.100). Catalysed by 3-oxoacyl-[acyl-carrier protein] reductase: BOUR_00249.
* (3R)-3-Hydroxyoctadecanoyl-[acyl-carrier protein] => (2E)-Octadecenoyl-[acp]. (3R)-3-Hydroxyoctadecanoyl-[acyl-carrier protein] <=> (2E)-Octadecenoyl-[acp] + H2O (R07764, EC 2.3.1.-, 4.2.1.-). Catalysed by 3-hydroxyacyl-[acyl-carrier-protein] dehydratase: BOUR_00568.
* (2E)-Octadecenoyl-[acp] => Octadecanoyl-[acyl-carrier protein]. (2E)-Octadecenoyl-[acp] + NADH + H+ <=> Octadecanoyl-[acyl-carrier protein] + NAD+ (R07765, EC 1.3.1.9). Catalysed by enoyl-[acyl-carrier protein] reductase I: BOUR_00106.

This pathway is Fatty acid metabolism - Chlamydia trachomatis E/Bour.
KEGG pathway ctrb01212
Class: Pathway map

Modules complete in this genome:
* Fatty acid biosynthesis, initiation (M00082)
* Fatty acid biosynthesis, elongation (M00083)
